Glucosinolate biosynthesis in Bordetella pertussis (strain ATCC 9797 / DSM 5571 / NCTC 10739 / 18323)
Subsystem of Path2Models BMID000000142109, a genome-scale metabolic model of Bordetella pertussis (strain ATCC 9797 / DSM 5571 / NCTC 10739 / 18323). It holds 3 reactions and 2 genes.
The model assigns no subsystems; reactions are grouped by the KEGG pathway of their KEGG reaction, so a group may be only a fragment of its pathway. Arrows are two-way because the pipeline did not curate directions.

1. L-Valine:2-oxoglutarate aminotransferase (MNXR32586_i), EC 2.6.1.42, 2.6.1.6
   3-methyl-2-oxobutanoate + L-glutamate <-> L-valine zwitterion + 2-oxoglutarate  (intracellular)
   Genes: BN118_2688 or BN118_3688
   KEGG R01214

2. L-Isoleucine:2-oxoglutarate aminotransferase (MNXR31743_i), EC 2.6.1.42, 2.6.1.67
   2-oxoglutarate + L-isoleucine zwitterion <-> (S)-3-methyl-2-oxovalerate + L-glutamate  (intracellular)
   Genes: BN118_2688 or BN118_3688
   KEGG R02199

3. L-Leucine:2-oxoglutarate aminotransferase (MNXR31792_i), EC 2.6.1.42, 2.6.1.6, 2.6.1.67
   4-methyl-2-oxopentanoate + L-glutamate <-> L-leucine zwitterion + 2-oxoglutarate  (intracellular)
   Genes: BN118_2688 or BN118_3688
   KEGG R01090

Genes: BN118_2688, BN118_3688